Pentose and glucuronate interconversions in Homo sapiens
Subsystem of blankName (QuantitativeBiology/ai-hackathon-humangem), a genome-scale metabolic model of Homo sapiens. It holds 16 reactions and 14 genes.

reaction | equation | compartment | EC | gene rule | PMID
xylitol:NADP+ oxidoreductase | D-xylose + H+ + NADPH <=> NADP+ + xylitol | cytosol | 1.1.1.21 | AKR1B1 or AKR1B10 | -
xylitol:NAD oxidoreductase | NAD+ + xylitol => H+ + L-xylulose + NADH | cytosol | 1.1.1.15 | PECR or MECR | 13373783
Xylitol:NADP+ 4-oxidoreductase (L-xylulose-forming) | H+ + L-xylulose + NADPH => NADP+ + xylitol | cytosol | 1.1.1.10 | DCXR | 28341, 4397414, 6821187
xylitol:NAD+ 2-oxidoreductase (D-xylulose-forming) | NAD+ + xylitol => D-xylulose + H+ + NADH | cytosol | 1.1.1.9 | SORD | -
ATP:D-xylulose 5-phosphotransferase | ADP + D-xylulose-5-phosphate + H+ <=> ATP + D-xylulose | cytosol | 2.7.1.17 | XYLB | -
L-arabinitol:NAD+ 4-oxidoreductase (L-xylulose-forming) | H+ + L-xylulose + NADH <=> L-arabitol + NAD+ | cytosol | - | - | -
3-Dehydro-L-gulonate carboxy-lyase | 3-dehydro-L-gulonate + H+ <=> CO2 + L-xylulose | cytosol | - | - | -
D-xylose:NADP+ 1-oxidoreductase | D-xylose + NADP+ => D-xylonolactone + H+ + NADPH | cytosol | 1.1.1.179 | DHDH | -
L-Arabitol:NADP+ 1-oxidoreductase | H+ + L-arabinose + NADPH => L-arabitol + NADP+ | cytosol | 1.1.1.21, 1.1.1.2 | AKR7A2 or AKR1B1 or AKR1A1 | -
L-gulonate:NADP+ 6-oxidoreductase | glucuronate + H+ + NADPH <=> L-gulonate + NADP+ | endoplasmic reticulum | - | AKR1A1 | -
L-Gulonate:NAD+ 3-oxidoreductase | 3-dehydro-L-gulonate + H+ + NADH <=> L-gulonate + NAD+ | cytosol | - | CRYL1 | -
L-gulonate:NADP+ 6-oxidoreductase | glucuronate + H+ + NADPH <=> L-gulonate + NADP+ | cytosol | 1.1.1.2 | AKR1A1 | 1748675
ATP:D-ribulose 5-phosphotransferase | ATP + D-ribulose => ADP + H+ + ribulose-5-phosphate | cytosol | - | RBKS | -
MAR08727 | H2O + UDP-glucuronate => D-glucuronate 1-phosphate + 2 H+ + UMP | cytosol | 2.4.1.117 | ALG5 | -
MAR08728 | D-glucuronate 1-phosphate + H2O => glucuronate + Pi | cytosol | - | - | -
UDP-glucuronate glucuronohydrolase | H2O + UDP-glucuronate => glucuronate + H+ + UDP | cytosol | 4.1.1.35 | UXS1 | -